One subsystem of Betaproteobacteria_bacterium (AuReMe/HoloInteract), a genome-scale metabolic model of Betaproteobacteria bacterium: 5 reactions and 6 genes.

1. phosphopyruvate hydratase
   2-phospho-D-glycerate <=> phosphoenolpyruvate + H2O  (cytosol)
   Genes: (IPN24_10530) or (IPN24_14175)

2. phosphoenolpyruvate carboxylase
   phosphoenolpyruvate + hydrogencarbonate => phosphate + oxaloacetate  (cytosol)
   Genes: IPN24_09605

3. citrate (Si)-synthase
   acetyl-CoA + H2O + oxaloacetate => citrate + coenzyme A + H+  (cytosol)
   Genes: IPN24_01890

4. 2,3-bisphosphoglycerate-independent phosphoglycerate mutase
   2-phospho-D-glycerate <=> 3-phospho-D-glycerate  (cytosol)
   Genes: IPN24_16600

5. NADP-dependent isocitrate dehydrogenase
   D-threo-isocitrate + NADP+ <=> 2-oxoglutarate + CO2 + NADPH  (cytosol)
   Genes: IPN24_13005

Subsystem: ethylene biosynthesis V (engineered)